One subsystem of Model Exported from COBRA Toolbox (hongzhonglu/yeast_GEM_multi_omics_analysis), a genome-scale metabolic model of Saccharomyces cerevisiae S288C: 9 reactions and 21 genes.

1. 1,3-beta-glucan synthase
   UDP-D-glucose => (1->3)-beta-D-glucan + H+ + UDP  (cytoplasm)
   Genes: (RHO1 [YPR165W] and FKS1 [YLR342W]) or (RHO1 [YPR165W] and GSC2 [YGR032W]) or (RHO1 [YPR165W] and FKS3 [YMR306W])
   Note: MetaNetX ID curated (PR #220)

2. 1,6-beta-glucan synthase
   UDP-D-glucose => (1->6)-beta-D-glucan + H+ + UDP  (cytoplasm)
   Genes: SKN1 [YGR143W] or KRE6 [YPR159W]

3. alpha,alpha-trehalose-phosphate synthase (UDP-forming)
   D-glucose 6-phosphate + UDP-D-glucose => alpha,alpha-trehalose 6-phosphate + H+ + UDP  (cytoplasm)
   Genes: (TPS1 [YBR126C] and TPS2 [YDR074W] and TSL1 [YML100W]) or (TPS1 [YBR126C] and TPS2 [YDR074W] and TPS3 [YMR261C])
   Note: MetaNetX ID curated (PR #220)

4. trehalose-phosphatase
   alpha,alpha-trehalose 6-phosphate + H2O => phosphate + trehalose  (cytoplasm)
   Genes: (TPS1 [YBR126C] and TPS2 [YDR074W] and TSL1 [YML100W]) or (TPS1 [YBR126C] and TPS2 [YDR074W] and TPS3 [YMR261C])

5. alpha,alpha-trehalase
   H2O + trehalose => 2 D-glucose  (cytoplasm)
   Genes: NTH1 [YDR001C]

6. exo-1,3-beta-glucan glucohydrase
   (1->3)-beta-D-glucan + H2O => D-glucose  (cytoplasm)
   Genes: EXG2 [YDR261C] or BGL2 [YGR282C] or EXG1 [YLR300W] or DSE4 [YNR067C] or SPR1 [YOR190W]

7. glycogen (starch) synthase
   UDP-D-glucose => glycogen + H+ + UDP  (cytoplasm)
   Genes: (GSY1 [YFR015C] and GLG2 [YJL137C]) or (GSY1 [YFR015C] and GLG1 [YKR058W]) or (GLG2 [YJL137C] and GSY2 [YLR258W]) or (GLG1 [YKR058W] and GSY2 [YLR258W])
   Note: MetaNetX ID curated (PR #220) | model.S(610,399) curated (PR #222)

8. glucan 1,4-alpha-glucosidase
   glycogen + H2O => D-glucose  (cytoplasm)
   Genes: GDB1 [YPR184W]

9. alpha-glucosidase
   H2O + 6-O-alpha-D-glucopyranosyl-D-fructofuranose => D-fructose + D-glucose  (cytoplasm)

Genes: RHO1, FKS1, GSC2, FKS3, SKN1, KRE6, NTH1, TPS1, TPS2, TSL1, TPS3, EXG2, BGL2, EXG1, DSE4, SPR1, GDB1, GSY1, GLG2, GLG1, GSY2

Subsystem: Starch and sucrose metabolism